AGORA2 Helicobacter pylori UM066: Fatty acid oxidation
Organism: Helicobacter pylori UM066
10 reactions and 7 genes.
Reactions are grouped by the subsystem they have in other AGORA2 strains.

- Acetyl-CoA + Butanoyl-CoA <=> 3-Oxohexanoyl-CoA + CoA in the cytoplasm. acetyl-CoA C-acyltransferase (butanoyl-CoA) (r) (EC 2.3.1.16), encoded by N201_RS12050 or WP_015642794.1 or N201_RS12050.
- Acetyl-CoA + Hexanoyl-CoA (n-C6:0CoA) <=> 3-Oxooctanoyl-CoA + CoA in the cytoplasm. acetyl-CoA C-acyltransferase (hexanoyl-CoA) (r) (EC 2.3.1.16), encoded by N201_RS12050.
- Acetyl-CoA + Octanoyl-CoA (n-C8:0CoA) <=> 3-Oxodecanoyl-CoA + CoA in the cytoplasm. acetyl-CoA C-acyltransferase (octanoyl-CoA) (r) (EC 2.3.1.16), encoded by N201_RS12050.
- Acetyl-CoA + Decanoyl-CoA (n-C10:0CoA) <=> 3-Oxododecanoyl-CoA + CoA in the cytoplasm. acetyl-CoA C-acyltransferase (decanoyl-CoA) (r) (EC 2.3.1.16), encoded by N201_RS12050.
- Acetyl-CoA + Dodecanoyl-CoA (n-C12:0CoA) <=> 3-Oxotetradecanoyl-CoA + CoA in the cytoplasm. acetyl-CoA C-acyltransferase (dodecanoyl-CoA) (r) (EC 2.3.1.16), encoded by N201_RS12050.
- Acetyl-CoA + Tetradecanoyl-CoA (n-C14:0CoA) <=> 3-oxopalmitoyl-CoA(4-) + CoA in the cytoplasm. acetyl-CoA C-acyltransferase (tetradecanoyl-CoA) (r) (EC 2.3.1.16), encoded by N201_RS12050.
- H2O + O-Acylcarnitine <=> R total + L-Carnitine + H+ in the cytoplasm. O-Acylcarnitine acylhydrolase, encoded by WP_015642510.1.
- Dodecanoyl-ACP (n-C12:0ACP) + H2O <=> acyl carrier protein + laurate + H+ in the cytoplasm. Fatty-Acyl-Acp Hydrolase (EC 3.1.2.14), no gene assigned.
- acyl carrier protein + Acetyl-CoA <=> Acetyl-ACP + CoA in the cytoplasm. Acetyl Coenzyme A Acp Transacylase (EC 2.3.1.38), encoded by N201_RS09310 and N201_RS16255.
- O2 + Palmitoyl-CoA (n-C16:0CoA) + All-trans-Retinol => Retinyl Palmitate + CoA + H2O in the cytoplasm. Palmitoyl-CoA:retinol O-acyltransferase, encoded by WP_031250087.1 or N201_RS13935.

Genes: N201_RS12050, WP_015642794.1, WP_015642510.1, N201_RS09310, N201_RS16255, WP_031250087.1, N201_RS13935